KBase model GCF_000214665.1: Amino sugar and nucleotide sugar metabolism
Organism: Methylomonas methanica MC09
10 reactions and 14 genes.
The model file names no subsystems; reactions are grouped by the subsystem or pathway that their identifiers have in BiGG, VMH, KEGG or MetaCyc, so a group may be only a fragment of its pathway.

1. UDP-N-acetylmuramate:NADP+ oxidoreductase (rxn02285_c0), EC 1.1.1.158, 1.3.1.98
   NADP + UDP-MurNAc <-> NADPH + H+ + UDP-N-acetylglucosamine enolpyruvate  (cytosol)
   Genes: METME_RS01240
   KEGG R03192

2. Phosphoenolpyruvate:UDP-N-acetyl-D-glucosamine 1-carboxyvinyl-transferase (rxn00461_c0), EC 2.5.1.7
   UDP-N-acetylglucosamine + Phosphoenolpyruvate <-> Phosphate + UDP-N-acetylglucosamine enolpyruvate  (cytosol)
   Genes: METME_RS03485
   KEGG R00660

3. Acetyl-CoA:D-glucosamine-1-phosphate N-acetyltransferase (rxn03638_c0), EC 2.3.1.157
   Acetyl-CoA + D-Glucosamine1-phosphate -> CoA + H+ + N-Acetyl-D-glucosamine1-phosphate  (cytosol)
   Genes: METME_RS22560
   KEGG R05332

4. UTP:N-acetyl-alpha-D-glucosamine-1-phosphate uridylyltransferase (rxn00293_c0), EC 2.7.7.23
   UTP + N-Acetyl-D-glucosamine1-phosphate <-> PPi + UDP-N-acetylglucosamine  (cytosol)
   Genes: METME_RS22560
   KEGG R00416

5. UDP-N-acetyl-D-glucosamine 2-epimerase (rxn00292_c0), EC 3.2.1.183, 5.1.3.14
   H2O + UDP-N-acetylglucosamine -> UDP + N-Acetyl-D-mannosamine  (cytosol)
   Genes: METME_RS06705 and METME_RS05850 and METME_RS18280
   KEGG R00414

6. phosphoenolpyruvate:N-acetyl-D-mannosamine C-(1-carboxyvinyl)transferase (phosphate-hydrolysing, 2-carboxy-2-oxoethyl-forming) (rxn01316_c0), EC 2.5.1.56, 4.1.3.19
   H2O + Phosphoenolpyruvate + N-Acetyl-D-mannosamine -> Phosphate + Neu5Ac  (cytosol)
   Genes: METME_RS20030 and METME_RS05845
   KEGG R01804

7. CTP:N-acetylneuraminate cytidylyltransferase (rxn00827_c0), EC 2.7.7.43
   CTP + Neu5Ac -> PPi + H+ + CMP-N-acetylneuraminate  (cytosol)
   Genes: METME_RS05855 and METME_RS20055
   KEGG R01117

8. UDP-N-acetyl-D-glucosamine 4-epimerase (rxn00295_c0), EC 5.1.3.2, 5.1.3.7
   UDP-N-acetylglucosamine <-> UDP-N-acetyl-D-galactosamine  (cytosol)
   Genes: METME_RS06380 and METME_RS12345 and METME_RS18290
   KEGG R00418

9. UDP-N-acetyl-D-glucosamine 2-epimerase (rxn00297_c0), EC 5.1.3.14
   UDP-N-acetylglucosamine <-> UDP-N-acetyl-D-mannosamine  (cytosol)
   Genes: METME_RS06705 and METME_RS05850 and METME_RS18280
   KEGG R00420

10. D-Glucosamine 1-phosphate 1,6-phosphomutase (rxn01485_c0), EC 5.4.2.10
   D-Glucosamine1-phosphate <-> D-Glucosamine phosphate  (cytosol)
   Genes: METME_RS16500
   KEGG R02060

Genes: METME_RS05855, METME_RS20055, METME_RS06705, METME_RS05850, METME_RS18280, METME_RS06380, METME_RS12345, METME_RS18290, METME_RS20030, METME_RS05845, METME_RS01240, METME_RS03485, METME_RS22560, METME_RS16500